One subsystem of GCA_001025215.1 (dienerlab/2026_strain_course), a genome-scale metabolic model of an organism or community that the file does not name: 65 reactions and 6 genes.

1. Butanoate:CoA ligase (AMP-forming), EC 6.2.1.2, 6.2.1.3
   ATP + CoA + Butyrate -> PPi + H+ + AMP + Butyryl-CoA  (cytosol)
   Genes: AP012330_1_1550 or AP012330_1_813 or AP012330_1_875 or AP012330_1_995

2. Palmitate:CoA ligase (AMP-forming), EC 6.2.1.2, 6.2.1.3
   ATP + CoA + Palmitate -> PPi + H+ + AMP + Palmitoyl-CoA  (cytosol)
   Genes: AP012330_1_1550 or AP012330_1_813 or AP012330_1_875 or AP012330_1_995

3. FACOAL140(ISO), EC 6.2.1.2, 6.2.1.3
   ATP + CoA + fa1 -> PPi + AMP + fa1coa  (cytosol)
   Genes: AP012330_1_1550 or AP012330_1_813 or AP012330_1_875 or AP012330_1_995

4. FACOAL150(anteiso), EC 6.2.1.2, 6.2.1.3
   ATP + CoA + fa4 -> PPi + AMP + fa4coa  (cytosol)
   Genes: AP012330_1_1550 or AP012330_1_813 or AP012330_1_875 or AP012330_1_995

5. FACOAL150(ISO), EC 6.2.1.2, 6.2.1.3
   ATP + CoA + fa3 -> PPi + AMP + fa3coa  (cytosol)
   Genes: AP012330_1_1550 or AP012330_1_813 or AP012330_1_875 or AP012330_1_995

6. FACOAL160(ISO), EC 6.2.1.2, 6.2.1.3
   ATP + CoA + fa6 -> PPi + AMP + fa6coa  (cytosol)
   Genes: AP012330_1_1550 or AP012330_1_813 or AP012330_1_875 or AP012330_1_995

7. FACOAL170(anteiso), EC 6.2.1.2, 6.2.1.3
   ATP + CoA + fa12 -> PPi + AMP + fa12coa  (cytosol)
   Genes: AP012330_1_1550 or AP012330_1_813 or AP012330_1_875 or AP012330_1_995

8. FACOAL170(ISO), EC 6.2.1.2, 6.2.1.3
   ATP + CoA + fa11 -> PPi + AMP + fa11coa  (cytosol)
   Genes: AP012330_1_1550 or AP012330_1_813 or AP012330_1_875 or AP012330_1_995

9. Butyryl-[acyl-carrier protein]:malonyl-CoA C-acyltransferase(decarboxylating, oxoacyl- and enoyl-reducing), EC 2.3.1.85, 2.3.1.86
   H+ + NADH + But-2-enoyl-[acyl-carrier protein] -> NAD + Butyryl-ACP  (cytosol)
   Genes: AP012330_1_1550 or AP012330_1_258 or AP012330_1_813 or AP012330_1_875 or AP012330_1_995

10. butyryl-[acyl-carrier protein]:malonyl-[acyl-carrier-protein] C-acyltransferase (decarboxylating), EC 2.3.1.85, 2.3.1.86
   H+ + Butyryl-ACP + Malonyl-acyl-carrierprotein- -> CO2 + 3-Oxohexanoyl-[acp] + ACP  (cytosol)
   Genes: AP012330_1_1550 or AP012330_1_813 or AP012330_1_875 or AP012330_1_995

11. (3R)-3-Hydroxyhexanoyl-[acyl-carrier-protein]:NADP+ oxidoreductase, EC 2.3.1.85, 2.3.1.86
   NADP + D-3-Hydroxyhexanoyl-[acp] <-> H+ + NADPH + 3-Oxohexanoyl-[acp]  (cytosol)
   Genes: AP012330_1_1550 or AP012330_1_258 or AP012330_1_813 or AP012330_1_875 or AP012330_1_995

12. Dodecanoyl-[acyl-carrier protein]:malonyl-CoA C-acyltransferase(decarboxylating, oxoacyl- and enoyl-reducing), EC 2.3.1.85, 2.3.1.86
   H+ + NADH + (2E)-Dodecenoyl-[acp] -> NAD + Dodecanoyl-ACP  (cytosol)
   Genes: AP012330_1_1550 or AP012330_1_258 or AP012330_1_813 or AP012330_1_875 or AP012330_1_995

13. dodecanoyl-[acyl-carrier-protein]:malonyl-[acyl-carrier-protein] C-acyltransferase (decarboxylating), EC 2.3.1.85, 2.3.1.86
   H+ + Dodecanoyl-ACP + Malonyl-acyl-carrierprotein- -> CO2 + 3-oxotetradecanoyl-acp + ACP  (cytosol)
   Genes: AP012330_1_1550 or AP012330_1_813 or AP012330_1_875 or AP012330_1_995

14. (3R)-3-Hydroxytetradecanoyl-[acyl-carrier-protein]:NADP+ oxidoreductase, EC 2.3.1.85, 2.3.1.86
   NADP + HMA <-> H+ + NADPH + 3-oxotetradecanoyl-acp  (cytosol)
   Genes: AP012330_1_1550 or AP012330_1_258 or AP012330_1_813 or AP012330_1_875 or AP012330_1_995

15. Dodecanoyl-[acyl-carrier-protein] hydrolase, EC 3.1.2.21
   H2O + Dodecanoyl-ACP -> H+ + ACP + ddca  (cytosol)
   Genes: AP012330_1_1425

16. acyl-coenzyme A ligase, EC 6.2.1.2, 6.2.1.3
   ATP + CoA + ddca -> PPi + H+ + AMP + Lauroyl-CoA  (cytosol)
   Genes: AP012330_1_1550 or AP012330_1_813 or AP012330_1_875 or AP012330_1_995

17. (3R)-3-Hydroxybutanoyl-[acyl-carrier-protein] hydro-lyase, EC 2.3.1.85, 2.3.1.86
   D-3-Hydroxyhexanoyl-[acp] <-> H2O + (2E)-Hexenoyl-[acp]  (cytosol)
   Genes: AP012330_1_1550 or AP012330_1_258 or AP012330_1_813 or AP012330_1_875 or AP012330_1_995

18. Hexanoyl-[acyl-carrier protein]:malonyl-CoA C-acyltransferase(decarboxylating, oxoacyl- and enoyl-reducing), EC 2.3.1.85, 2.3.1.86
   H+ + NADH + (2E)-Hexenoyl-[acp] -> NAD + Hexanoyl-ACP  (cytosol)
   Genes: AP012330_1_1550 or AP012330_1_258 or AP012330_1_813 or AP012330_1_875 or AP012330_1_995

19. hexanoyl-[acyl-carrier protein]:malonyl-[acyl-carrier-protein] C-acyltransferase (decarboxylating), EC 2.3.1.85, 2.3.1.86
   H+ + Hexanoyl-ACP + Malonyl-acyl-carrierprotein- -> CO2 + 3-oxooctanoyl-acp + ACP  (cytosol)
   Genes: AP012330_1_1550 or AP012330_1_813 or AP012330_1_875 or AP012330_1_995

20. (3R)-3-Hydroxyoctanoyl-[acyl-carrier-protein]:NADP+ oxidoreductase, EC 2.3.1.85, 2.3.1.86
   NADP + (R)-3-Hydroxyoctanoyl-[acyl-carrier protein] <-> H+ + NADPH + 3-oxooctanoyl-acp  (cytosol)
   Genes: AP012330_1_1550 or AP012330_1_258 or AP012330_1_813 or AP012330_1_875 or AP012330_1_995

21. (3R)-3-Hydroxypalmitoyl-[acyl-carrier-protein] hydro-lyase, EC 2.3.1.85, 2.3.1.86
   R-3-hydroxypalmitoyl-acyl-carrierprotein- <-> H2O + (2E)-Hexadecenoyl-[acp]  (cytosol)
   Genes: AP012330_1_1550 or AP012330_1_258 or AP012330_1_813 or AP012330_1_875 or AP012330_1_995

22. Hexadecanoyl-[acyl-carrier protein]:malonyl-CoA C-acyltransferase(decarboxylating, oxoacyl- and enoyl-reducing), EC 2.3.1.85, 2.3.1.86
   H+ + NADH + (2E)-Hexadecenoyl-[acp] -> NAD + hexadecanoyl-acp  (cytosol)
   Genes: AP012330_1_1550 or AP012330_1_258 or AP012330_1_813 or AP012330_1_875 or AP012330_1_995

23. (3R)-3-Hydroxybutanoyl-[acyl-carrier-protein] hydro-lyase, EC 2.3.1.85, 2.3.1.86
   (R)-3-Hydroxyoctanoyl-[acyl-carrier protein] -> H2O + (2E)-Octenoyl-[acp]  (cytosol)
   Genes: AP012330_1_1550 or AP012330_1_258 or AP012330_1_813 or AP012330_1_875 or AP012330_1_995

24. Octanoyl-[acyl-carrier protein]:malonyl-CoA C-acyltransferase(decarboxylating, oxoacyl- and enoyl-reducing), EC 2.3.1.85, 2.3.1.86
   H+ + NADH + (2E)-Octenoyl-[acp] -> NAD + Octanoyl-ACP  (cytosol)
   Genes: AP012330_1_1550 or AP012330_1_258 or AP012330_1_813 or AP012330_1_875 or AP012330_1_995

25. Octanoyl-[acyl-carrier protein]:malonyl-[acyl-carrier-protein] C-acyltransferase (decarboxylating), EC 2.3.1.85, 2.3.1.86
   H+ + Octanoyl-ACP + Malonyl-acyl-carrierprotein- -> CO2 + 3-oxodecanoyl-acp + ACP  (cytosol)
   Genes: AP012330_1_1550 or AP012330_1_813 or AP012330_1_875 or AP012330_1_995

26. (3R)-3-Hydroxydecanoyl-[acyl-carrier-protein]:NADP+ oxidoreductase, EC 2.3.1.85, 2.3.1.86
   H+ + NADPH + 3-oxodecanoyl-acp -> NADP + (R)-3-Hydroxydecanoyl-[acyl-carrier protein]  (cytosol)
   Genes: AP012330_1_1550 or AP012330_1_258 or AP012330_1_813 or AP012330_1_875 or AP012330_1_995

27. (3R)-3-Hydroxybutanoyl-[acyl-carrier-protein] hydro-lyase, EC 2.3.1.85, 2.3.1.86
   (R)-3-Hydroxydecanoyl-[acyl-carrier protein] <-> H2O + (2E)-Decenoyl-[acp]  (cytosol)
   Genes: AP012330_1_1550 or AP012330_1_258 or AP012330_1_813 or AP012330_1_875 or AP012330_1_995

28. Decanoyl-[acyl-carrier protein]:malonyl-CoA C-acyltransferase(decarboxylating, oxoacyl- and enoyl-reducing), EC 2.3.1.85, 2.3.1.86
   H+ + NADH + (2E)-Decenoyl-[acp] -> NAD + Decanoyl-ACP  (cytosol)
   Genes: AP012330_1_1550 or AP012330_1_258 or AP012330_1_813 or AP012330_1_875 or AP012330_1_995

29. Decanoyl-[acyl-carrier protein]:malonyl-[acyl-carrier-protein] C-acyltransferase (decarboxylating), EC 2.3.1.85, 2.3.1.86
   H+ + Decanoyl-ACP + Malonyl-acyl-carrierprotein- -> CO2 + 3-oxododecanoyl-acp + ACP  (cytosol)
   Genes: AP012330_1_1550 or AP012330_1_813 or AP012330_1_875 or AP012330_1_995

30. (3R)-3-Hydroxydodecanoyl-[acyl-carrier-protein]:NADP+ oxidoreductase, EC 2.3.1.85, 2.3.1.86
   NADP + D-3-Hydroxydodecanoyl-[acp] <-> H+ + NADPH + 3-oxododecanoyl-acp  (cytosol)
   Genes: AP012330_1_1550 or AP012330_1_258 or AP012330_1_813 or AP012330_1_875 or AP012330_1_995

31. fatty-acyl-ACP hydrolase, EC 3.1.2.14
   H2O + Decanoyl-ACP -> H+ + ACP + Decanoate  (cytosol)

32. fatty-acid--CoA ligase (decanoate), peroxisomal, EC 6.2.1.2, 6.2.1.3
   ATP + CoA + Decanoate -> PPi + H+ + AMP + Decanoyl-CoA  (cytosol)
   Genes: AP012330_1_1550 or AP012330_1_813 or AP012330_1_875 or AP012330_1_995

33. fatty-acyl-ACP hydrolase, EC 3.1.2.14
   H2O + Octanoyl-ACP -> H+ + ACP + octanoate  (cytosol)

34. octanoyl-CoA ligase, EC 6.2.1.2, 6.2.1.3
   ATP + CoA + octanoate -> PPi + H+ + AMP + Octanoyl-CoA  (cytosol)
   Genes: AP012330_1_1550 or AP012330_1_813 or AP012330_1_875 or AP012330_1_995

35. (3R)-3-Hydroxypalmitoyl-[acyl-carrier-protein] hydro-lyase, EC 2.3.1.85, 2.3.1.86
   HMA <-> H2O + (2E)-Tetradecenoyl-[acp]  (cytosol)
   Genes: AP012330_1_1550 or AP012330_1_258 or AP012330_1_813 or AP012330_1_875 or AP012330_1_995

36. Tetradecanoyl-[acyl-carrier protein]:malonyl-CoA C-acyltransferase(decarboxylating, oxoacyl- and enoyl-reducing), EC 2.3.1.85, 2.3.1.86
   H+ + NADH + (2E)-Tetradecenoyl-[acp] -> NAD + Myristoyl-ACP  (cytosol)
   Genes: AP012330_1_1550 or AP012330_1_258 or AP012330_1_813 or AP012330_1_875 or AP012330_1_995

37. Tetradecanoyl-[acyl-carrier protein]:malonyl-[acyl-carrier-protein] C-acyltransferase (decarboxylating), EC 2.3.1.85, 2.3.1.86
   H+ + Myristoyl-ACP + Malonyl-acyl-carrierprotein- -> CO2 + 3-oxohexadecanoyl-acp + ACP  (cytosol)
   Genes: AP012330_1_1550 or AP012330_1_813 or AP012330_1_875 or AP012330_1_995

38. (3R)-3-Hydroxypalmitoyl-[acyl-carrier-protein]:NADP+ oxidoreductase, EC 2.3.1.85, 2.3.1.86
   NADP + R-3-hydroxypalmitoyl-acyl-carrierprotein- <-> H+ + NADPH + 3-oxohexadecanoyl-acp  (cytosol)
   Genes: AP012330_1_1550 or AP012330_1_258 or AP012330_1_813 or AP012330_1_875 or AP012330_1_995

39. fatty-acyl-ACP hydrolase, EC 3.1.2.14
   H2O + Myristoyl-ACP -> H+ + ACP + Myristic acid  (cytosol)

40. acyl-coenzyme A ligase, EC 6.2.1.2, 6.2.1.3
   ATP + CoA + Myristic acid -> PPi + H+ + AMP + Myristoyl-CoA  (cytosol)
   Genes: AP012330_1_1550 or AP012330_1_813 or AP012330_1_875 or AP012330_1_995

41. (3R)-3-Hydroxybutanoyl-[acyl-carrier protein]:NADP+ oxidoreductase, EC 2.3.1.85, 2.3.1.86
   NADP + (R)-3-Hydroxybutanoyl-[acyl-carrier protein] <-> H+ + NADPH + Acetoacetyl-ACP  (cytosol)
   Genes: AP012330_1_1550 or AP012330_1_258 or AP012330_1_813 or AP012330_1_875 or AP012330_1_995

42. Acyl-[acyl-carrier-protein]:malonyl-[acyl-carrier-protein] C-acyltransferase (decarboxylating), EC 2.3.1.85, 2.3.1.86
   H+ + Malonyl-acyl-carrierprotein- + Acetyl-ACP -> CO2 + Acetoacetyl-ACP + ACP  (cytosol)
   Genes: AP012330_1_1550 or AP012330_1_813 or AP012330_1_875 or AP012330_1_995

43. fatty-acid-CoA ligase (decanoate transport via vectoral Co-A coupling), EC 6.2.1.2, 6.2.1.3
   ATP [cytosol] + CoA [cytosol] + H+ [extracellular space] + Decanoate [extracellular space] -> PPi [cytosol] + 2 H+ [cytosol] + AMP [cytosol] + Decanoyl-CoA [cytosol]
   Genes: AP012330_1_1550 or AP012330_1_813 or AP012330_1_875 or AP012330_1_995

44. fatty-acid-CoA ligase (dodecanoate transport via vectoral Co-A coupling), EC 6.2.1.2, 6.2.1.3
   ATP [cytosol] + CoA [cytosol] + H+ [extracellular space] + ddca [extracellular space] -> PPi [cytosol] + 2 H+ [cytosol] + AMP [cytosol] + Lauroyl-CoA [cytosol]
   Genes: AP012330_1_1550 or AP012330_1_813 or AP012330_1_875 or AP012330_1_995

45. fatty-acid-CoA ligase (tetradecanoate transport via vectoral Co-A coupling), EC 6.2.1.2, 6.2.1.3
   ATP [cytosol] + CoA [cytosol] + H+ [extracellular space] + Myristic acid [extracellular space] -> PPi [cytosol] + 2 H+ [cytosol] + AMP [cytosol] + Myristoyl-CoA [cytosol]
   Genes: AP012330_1_1550 or AP012330_1_813 or AP012330_1_875 or AP012330_1_995

46. fatty-acid-CoA ligase (tetradecenoate transport via vectoral Co-A coupling), EC 6.2.1.2, 6.2.1.3
   ATP [cytosol] + CoA [cytosol] + H+ [extracellular space] + tetradecenoate [extracellular space] -> PPi [cytosol] + H+ [cytosol] + AMP [cytosol] + Tetradecenoyl-CoA [cytosol]
   Genes: AP012330_1_1550 or AP012330_1_813 or AP012330_1_875 or AP012330_1_995

47. fatty-acid-CoA ligase (hexadecanoate transport via vectoral Co-A coupling), EC 6.2.1.2, 6.2.1.3
   ATP [cytosol] + CoA [cytosol] + H+ [extracellular space] + Palmitate [extracellular space] -> PPi [cytosol] + 2 H+ [cytosol] + AMP [cytosol] + Palmitoyl-CoA [cytosol]
   Genes: AP012330_1_1550 or AP012330_1_813 or AP012330_1_875 or AP012330_1_995

48. fatty-acid-CoA ligase (hexadecenoate transport via vectoral Co-A coupling), EC 6.2.1.2, 6.2.1.3
   ATP [cytosol] + CoA [cytosol] + H+ [extracellular space] + hexadecenoate [extracellular space] -> PPi [cytosol] + H+ [cytosol] + AMP [cytosol] + Hexadecenoyl-CoA [cytosol]
   Genes: AP012330_1_1550 or AP012330_1_813 or AP012330_1_875 or AP012330_1_995

49. fatty-acid-CoA ligase (octadecanoate transport via vectoral Co-A coupling), EC 6.2.1.2, 6.2.1.3
   ATP [cytosol] + CoA [cytosol] + H+ [extracellular space] + ocdca [extracellular space] -> PPi [cytosol] + 2 H+ [cytosol] + AMP [cytosol] + strcoa [cytosol]
   Genes: AP012330_1_1550 or AP012330_1_813 or AP012330_1_875 or AP012330_1_995

50. fatty-acid-CoA ligase (octadecenoate transport via vectoral Co-A coupling), EC 6.2.1.2, 6.2.1.3
   ATP [cytosol] + CoA [cytosol] + H+ [extracellular space] + octadecenoate [extracellular space] -> PPi [cytosol] + H+ [cytosol] + AMP [cytosol] + Octadecenoyl-CoA [cytosol]
   Genes: AP012330_1_1550 or AP012330_1_813 or AP012330_1_875 or AP012330_1_995

51. fatty-acid-CoA ligase (hexanoate transport via vectoral Co-A coupling), EC 6.2.1.2, 6.2.1.3
   ATP [cytosol] + CoA [cytosol] + H+ [extracellular space] + Hexanoate [extracellular space] -> PPi [cytosol] + 2 H+ [cytosol] + AMP [cytosol] + Hexanoyl-CoA [cytosol]
   Genes: AP012330_1_1550 or AP012330_1_813 or AP012330_1_875 or AP012330_1_995

52. fatty-acid-CoA ligase (octanoate transport via vectoral Co-A coupling), EC 6.2.1.2, 6.2.1.3
   ATP [cytosol] + CoA [cytosol] + H+ [extracellular space] + octanoate [extracellular space] -> PPi [cytosol] + 2 H+ [cytosol] + AMP [cytosol] + Octanoyl-CoA [cytosol]
   Genes: AP012330_1_1550 or AP012330_1_813 or AP012330_1_875 or AP012330_1_995

53. fatty-acid--CoA ligase (octadecynoate), EC 6.2.1.2, 6.2.1.3
   ATP + CoA + octadecynoate -> PPi + AMP + Octadecynoyl-CoA  (cytosol)
   Genes: AP012330_1_1550 or AP012330_1_813 or AP012330_1_875 or AP012330_1_995

54. fatty-acyl-ACP hydrolase, EC 3.1.2.14
   H2O + Octadecanoyl-ACP -> H+ + ACP + ocdca  (cytosol)

55. acyl-coenzyme A ligase, EC 6.2.1.2, 6.2.1.3
   ATP + CoA + ocdca -> PPi + H+ + AMP + strcoa  (cytosol)
   Genes: AP012330_1_1550 or AP012330_1_813 or AP012330_1_875 or AP012330_1_995

56. fatty-acid--CoA ligase (Iso-C16:1), EC 6.2.1.2, 6.2.1.3
   ATP + CoA + Fatty acid (Iso-C16:1) <-> PPi + H+ + AMP + Iso-C16:1 CoA  (cytosol)
   Genes: AP012330_1_1550 or AP012330_1_813 or AP012330_1_875 or AP012330_1_995

57. fatty-acid--CoA ligase (anteiso-C17:1), EC 6.2.1.2, 6.2.1.3
   ATP + CoA + Fatty acid (Anteiso-C17:1) <-> PPi + H+ + AMP + Anteiso-C17:1 CoA  (cytosol)
   Genes: AP012330_1_1550 or AP012330_1_813 or AP012330_1_875 or AP012330_1_995

58. fatty-acid--CoA ligase (Iso-C17:1), EC 6.2.1.2, 6.2.1.3
   ATP + CoA + Fatty acid (Iso-C17:1) <-> PPi + H+ + AMP + Iso-C17:1 CoA  (cytosol)
   Genes: AP012330_1_1550 or AP012330_1_813 or AP012330_1_875 or AP012330_1_995

59. fatty-acid--CoA ligase (Iso-C14:0), EC 6.2.1.2, 6.2.1.3
   ATP + CoA + fa1 -> PPi + AMP + Iso-C14:0 CoA  (cytosol)
   Genes: AP012330_1_1550 or AP012330_1_813 or AP012330_1_875 or AP012330_1_995

60. fatty-acid--CoA ligase (anteiso-C15:0), EC 6.2.1.2, 6.2.1.3
   ATP + CoA + fa4 -> PPi + AMP + Anteiso-C15:0 CoA  (cytosol)
   Genes: AP012330_1_1550 or AP012330_1_813 or AP012330_1_875 or AP012330_1_995

61. fatty-acid--CoA ligase (Iso-C15:0), EC 6.2.1.2, 6.2.1.3
   ATP + CoA + fa3 -> PPi + AMP + Iso-C15:0 CoA  (cytosol)
   Genes: AP012330_1_1550 or AP012330_1_813 or AP012330_1_875 or AP012330_1_995

62. fatty-acid--CoA ligase (Iso-C16:0), EC 6.2.1.2, 6.2.1.3
   ATP + CoA + fa6 -> PPi + AMP + Iso-C16:0 CoA  (cytosol)
   Genes: AP012330_1_1550 or AP012330_1_813 or AP012330_1_875 or AP012330_1_995

63. fatty-acid--CoA ligase (Iso-C17:0), EC 6.2.1.2, 6.2.1.3
   ATP + CoA + fa11 -> PPi + AMP + Iso-C17:0 CoA  (cytosol)
   Genes: AP012330_1_1550 or AP012330_1_813 or AP012330_1_875 or AP012330_1_995

64. acyl coa transferase (c18:1(c9)), EC 6.2.1.2, 6.2.1.3
   ATP + CoA + Oleate -> PPi + H+ + AMP + cis-octadec-9-enoyl-coa  (cytosol)
   Genes: AP012330_1_1550 or AP012330_1_813 or AP012330_1_875 or AP012330_1_995

65. RXN-9548, EC 3.1.2.14
   H2O + Stearoyl-[acyl-carrier protein] -> H+ + ACP + ocdca  (cytosol)

Subsystem: palmitate biosynthesis II (type II fatty acid synthase)